Nucleotide Salvage Pathway in an organism or community that the file does not name
Subsystem of M11_S154.asm1 (Gibbons-Lab/2023_cdiff_venturelli), a genome-scale metabolic model of an organism or community that the file does not name. It holds 71 reactions and 60 genes.
The model file names no subsystems; reactions are grouped by the subsystem or pathway that their identifiers have in BiGG, VMH, KEGG or MetaCyc, so a group may be only a fragment of its pathway.

- AMP + ATP <-> 2 ADP in the cytosol. Adenylate kinase (EC 2.7.4.3), encoded by M11_S154_k141_143_24. Rhea 12973, 12974; KEGG R00127; MetaNetX MNXR95450.
- ATP -> CAMP + Diphosphate in the cytosol. Adenylate cyclase (EC 4.6.1.1), no gene assigned. Rhea 15389, 15390; KEGG R00089; MetaNetX MNXR95444.
- CAMP + H2O -> AMP + H+ in the cytosol. 3',5'-cyclic-nucleotide phosphodiesterase (EC 3.1.4.17, 3.1.4.53), encoded by M11_S154_k141_99_114. Rhea 25277, 25278; KEGG R00191; MetaNetX MNXR95886.
- ADPribose + H2O -> AMP + 2 H+ + Alpha-D-Ribose 5-phosphate in the cytosol. ADPribose diphosphatase (EC 3.6.1.13), encoded by M11_S154_k141_31_126. MetaNetX MNXR95480.
- Cytosine + H2O + H+ -> Ammonium + Uracil in the cytosol. Cytosine deaminase (EC 3.5.4.1), encoded by M11_S154_k141_84_4. Rhea 20605, 20606; KEGG R00974; MetaNetX MNXR96927.
- 5,6-dihydrouracil + NAD+ <-> H+ + NADH + Uracil in the cytosol. Dihydrouracil dehydrogenase (NAD) (EC 1.3.1.1), no gene assigned. Rhea 20189, 20190; KEGG R00977; MetaNetX MNXR97816.
- Deoxyuridine + Phosphate <-> 2-Deoxy-D-ribose 1-phosphate + Uracil in the cytosol. Deoxyuridine phosphorylase (EC 2.4.2.1, 2.4.2.2, 2.4.2.3, 2.4.2.4), encoded by M11_S154_k141_31_131. Rhea 22824, 22825; KEGG R02484; MetaNetX MNXR97818.
- Deoxyadenosine + Phosphate <-> 2-Deoxy-D-ribose 1-phosphate + Adenine in the cytosol. Purine-nucleoside phosphorylase (Deoxyadenosine) (EC 2.4.2.1), encoded by M11_S154_k141_31_130. Rhea 27742, 27743; KEGG R02557; MetaNetX MNXR103344.
- Deoxyguanosine + Phosphate <-> 2-Deoxy-D-ribose 1-phosphate + Guanine in the cytosol. Purine-nucleoside phosphorylase (Deoxyguanosine) (EC 2.4.2.1, 2.4.2.4), encoded by M11_S154_k141_31_130. Rhea 27738, 27739; KEGG R01969; MetaNetX MNXR103346.
- Deoxyinosine + Phosphate <-> 2-Deoxy-D-ribose 1-phosphate + Hypoxanthine in the cytosol. Purine-nucleoside phosphorylase (Deoxyinosine) (EC 2.4.2.1, 2.4.2.4), encoded by M11_S154_k141_31_130. Rhea 27750, 27751; KEGG R02748; MetaNetX MNXR103348.
- Phosphate + Thymidine <-> 2-Deoxy-D-ribose 1-phosphate + Thymine in the cytosol. Thymidine phosphorylase (EC 2.4.2.2, 2.4.2.4), encoded by M11_S154_k141_31_131. Rhea 16037, 16038; KEGG R01570; MetaNetX MNXR104887.
- H2O + Hypoxanthine + NAD+ -> H+ + NADH + Xanthine in the cytosol. Hypoxanthine dehydrogenase (EC 1.17.1.4), encoded by M11_S154_k141_131_177 or M11_S154_k141_131_178 or M11_S154_k141_71_74 or M11_S154_k141_71_75 or M11_S154_k141_86_7 or (M11_S154_k141_131_164 and M11_S154_k141_131_165 and M11_S154_k141_131_166) or (M11_S154_k141_71_80 and M11_S154_k141_71_81 and M11_S154_k141_71_82). Rhea 24670, 24671; KEGG R01768; MetaNetX MNXR100747.
- Phosphate + Xanthosine <-> Alpha-D-Ribose 1-phosphate + Xanthine in the cytosol. Purine-nucleoside phosphorylase (Xanthosine) (EC 2.4.2.-, 2.4.2.1), encoded by M11_S154_k141_31_130. Rhea 27638, 27639; KEGG R02297; MetaNetX MNXR103349.
- Adenosine + Phosphate <-> Adenine + Alpha-D-Ribose 1-phosphate in the cytosol. Purine-nucleoside phosphorylase (Adenosine) (EC 2.4.2.1), encoded by M11_S154_k141_23_165 or M11_S154_k141_31_130. Rhea 27642, 27643; KEGG R01561; MetaNetX MNXR103343.
- Adenine + H2O + H+ -> Hypoxanthine + Ammonium in the cytosol. Adenine deaminase (EC 3.5.4.2), encoded by M11_S154_k141_44_1. Rhea 23688, 23689; KEGG R01244; MetaNetX MNXR95443.
- Hypoxanthine + 5-Phospho-alpha-D-ribose 1-diphosphate -> IMP + Diphosphate in the cytosol. Hypoxanthine phosphoribosyltransferase (Hypoxanthine) (EC 2.4.2.8), encoded by M11_S154_k141_51_131 or M11_S154_k141_99_142. Rhea 17973, 17974; KEGG R01132; MetaNetX MNXR100752.
- Inosine + Phosphate <-> Hypoxanthine + Alpha-D-Ribose 1-phosphate in the cytosol. Purine-nucleoside phosphorylase (Inosine) (EC 2.4.2.1, 2.4.2.15), encoded by M11_S154_k141_31_130. Rhea 27646, 27647; KEGG R01863; MetaNetX MNXR103347.
- Guanosine + Phosphate <-> Guanine + Alpha-D-Ribose 1-phosphate in the cytosol. Purine-nucleoside phosphorylase (Guanosine) (EC 2.4.2.1, 2.4.2.15), encoded by M11_S154_k141_31_130. Rhea 13233, 13234; KEGG R02147; MetaNetX MNXR103345.
- Guanine + H2O + H+ -> Ammonium + Xanthine in the cytosol. Guanine deaminase (EC 3.5.4.3), encoded by M11_S154_k141_50_67. Rhea 14665, 14666; KEGG R01676; MetaNetX MNXR100464.
- 5-Phospho-alpha-D-ribose 1-diphosphate + Xanthine -> Diphosphate + Xanthosine 5'-phosphate in the cytosol. Xanthine phosphoribosyltransferase (EC 2.4.2.22, 2.4.2.8), encoded by M11_S154_k141_39_229. Rhea 10800, 10801; KEGG R02142; MetaNetX MNXR105243.
- H2O + Xanthosine 5'-phosphate -> Phosphate + Xanthosine in the cytosol. 5'-nucleotidase (XMP) (EC 3.1.3.5), encoded by M11_S154_k141_39_17. Rhea 28530, 28531; KEGG R02719; MetaNetX MNXR102029.
- H2O + Xanthosine -> D-Ribose + Xanthine in the cytosol. Xanthosine hydrolase (EC 3.2.2.1), encoded by M11_S154_k141_50_45. Rhea 27994, 27995; KEGG R02143; MetaNetX MNXR105245.
- Guanine + 5-Phospho-alpha-D-ribose 1-diphosphate -> GMP + Diphosphate in the cytosol. Guanine phosphoribosyltransferase (EC 2.4.2.22, 2.4.2.7, 2.4.2.8), encoded by M11_S154_k141_51_131 or M11_S154_k141_99_142. Rhea 25424, 25425; KEGG R01229; MetaNetX MNXR100409.
- ATP + GMP <-> ADP + GDP in the cytosol. Guanylate kinase (GMP:ATP) (EC 2.7.4.8), encoded by M11_S154_k141_99_37. Rhea 20780, 20781; KEGG R00332; MetaNetX MNXR100144.
- GMP + H2O -> Guanosine + Phosphate in the cytosol. 5'-nucleotidase (GMP) (EC 3.1.3.5), encoded by M11_S154_k141_130_3 or M11_S154_k141_39_17. Rhea 27714, 27715; KEGG R01227; MetaNetX MNXR100381.
- Phosphate + Uridine <-> Alpha-D-Ribose 1-phosphate + Uracil in the cytosol. Pyrimidine-nucleoside phosphorylase (uracil) (EC 2.4.2.2, 2.4.2.3), encoded by M11_S154_k141_31_131. Rhea 24388, 24389; KEGG R01876; MetaNetX MNXR103377.
- 5-Phospho-alpha-D-ribose 1-diphosphate + Uracil -> Diphosphate + UMP in the cytosol. Uracil phosphoribosyltransferase (EC 2.4.2.9), encoded by M11_S154_k141_152_64 or M11_S154_k141_99_44. Rhea 13017, 13018; KEGG R00966; MetaNetX MNXR105142.
- H2O + UMP -> Phosphate + Uridine in the cytosol. 5'-nucleotidase (UMP) (EC 3.1.3.5), encoded by M11_S154_k141_102_91. Rhea 29359, 29360; KEGG R00963; MetaNetX MNXR102032.
- ATP + Uridine -> ADP + H+ + UMP in the cytosol. Uridine kinase  ATPUridine (EC 2.7.1.213, 2.7.1.48), encoded by M11_S154_k141_110_55. Rhea 16825, 16826; KEGG R00964; MetaNetX MNXR105162.
- ATP + UMP <-> ADP + UDP in the cytosol. UMP kinase (EC 2.7.4.14, 2.7.4.22, 2.7.4.4), encoded by M11_S154_k141_131_121. Rhea 24400, 24401; KEGG R00158; MetaNetX MNXR105118.
- GTP + Uridine -> GDP + H+ + UMP in the cytosol. Uridine kinase (GTP:Uridine) (EC 2.7.1.48), encoded by M11_S154_k141_110_55. Rhea 27650, 27651; KEGG R00968; MetaNetX MNXR105163.
- Adenine + 5-Phospho-alpha-D-ribose 1-diphosphate -> AMP + Diphosphate in the cytosol. Adenine phosphoribosyltransferase (EC 2.4.2.7, 2.4.2.8), encoded by M11_S154_k141_132_42 or M11_S154_k141_152_104. Rhea 16609, 16610; KEGG R00190; MetaNetX MNXR95482.
- Cytidine + H2O + H+ -> Ammonium + Uridine in the cytosol. Cytidine deaminase (EC 3.5.4.5), encoded by M11_S154_k141_39_116. Rhea 16069, 16070; KEGG R01878; MetaNetX MNXR97039.
- ATP + Cytidine -> ADP + CMP + H+ in the cytosol. ATP:cytidine 5'-phosphotransferase (EC 2.7.1.213, 2.7.1.48), encoded by M11_S154_k141_110_55. Rhea 24674, 24675; KEGG R00513; MetaNetX MNXR97041.
- Cytidine + GTP -> CMP + GDP + H+ in the cytosol. Cytidine kinase (GTP) (EC 2.7.1.213, 2.7.1.48), encoded by M11_S154_k141_110_55. Rhea 28162, 28163; KEGG R00517; MetaNetX MNXR97042.
- ATP + CMP <-> ADP + CDP in the cytosol. Cytidylate kinase (CMP) (EC 2.7.4.14, 2.7.4.25), encoded by M11_S154_k141_102_5. Rhea 11600, 11601; KEGG R00512; MetaNetX MNXR97047.
- CDP + H+ + Phosphoenolpyruvate -> CTP + Pyruvate in the cytosol. Pyruvate kinase(4) (EC 2.7.1.40), encoded by M11_S154_k141_160_16. KEGG R00572; MetaNetX MNXR103373.
- CTP + H2O -> CDP + H+ + Phosphate in the cytosol. Nucleoside-triphosphatase (CTP) (EC 3.6.1.15, 3.6.1.5), encoded by M11_S154_k141_51_14 or M11_S154_k141_51_52. Rhea 29387, 29388; KEGG R00569; MetaNetX MNXR102045.
- CDP + Reduced thioredoxin -> DCDP + H2O + Oxidized thioredoxin in the cytosol. Ribonucleoside-diphosphate reductase (CDP) (EC 1.17.4.1), encoded by M11_S154_k141_31_175 or (M11_S154_k141_49_183 and M11_S154_k141_49_184). KEGG R02024; MetaNetX MNXR104064.
- ATP + DCMP <-> ADP + DCDP in the cytosol. Cytidylate kinase (dCMP) (EC 2.7.4.13, 2.7.4.14, 2.7.4.25), encoded by M11_S154_k141_102_5. Rhea 25094, 25095; KEGG R01665; MetaNetX MNXR97053.
- ATP + DAMP <-> ADP + DADP in the cytosol. Deoxyadenylate kinase (EC 2.7.4.11, 2.7.4.13, 2.7.4.3), encoded by M11_S154_k141_143_24. Rhea 23100, 23101; KEGG R01547; MetaNetX MNXR96117.
- DCTP + H2O + H+ -> DUTP + Ammonium in the cytosol. DCTP deaminase (EC 3.5.4.13), encoded by M11_S154_k141_152_62. Rhea 22680, 22681; KEGG R02325; MetaNetX MNXR97201.
- DUTP + H2O -> DUMP + H+ + Diphosphate in the cytosol. DUTP diphosphatase (EC 3.6.1.-, 3.6.1.23, 3.6.1.9), encoded by M11_S154_k141_39_153. Rhea 10248, 10249; KEGG R02100; MetaNetX MNXR97822.
- DUMP + H2O -> Deoxyuridine + Phosphate in the cytosol. 5'-nucleotidase (dUMP) (EC 3.1.3.5, 3.1.3.89), encoded by M11_S154_k141_102_91. Rhea 29355, 29356; KEGG R02102; MetaNetX MNXR102028.
- ATP + DUMP <-> ADP + DUDP in the cytosol. Uridylate kinase (dUMP) (EC 2.7.4.13, 2.7.4.4, 2.7.4.9), encoded by M11_S154_k141_51_32. Rhea 30655, 30656; KEGG R02098; MetaNetX MNXR105160.
- ATP + DGMP <-> ADP + DGDP in the cytosol. Deoxyguanylate kinase (dGMP:ATP) (EC 2.7.4.12, 2.7.4.13, 2.7.4.8), encoded by M11_S154_k141_99_37. Rhea 12697, 12698; KEGG R02090; MetaNetX MNXR97320.
- 2 GTP -> Cyclic diguanosine monophosphate + 2 Diphosphate in the cytosol. Diguanylate cyclase, encoded by M11_S154_k141_107_172 or M11_S154_k141_110_35 or M11_S154_k141_23_115 or M11_S154_k141_23_168 or M11_S154_k141_69_46 or M11_S154_k141_99_114. MetaNetX MNXR97353.
- GTP -> 3',5'-Cyclic GMP + Diphosphate in the cytosol. Guanylate cyclase (EC 4.6.1.1, 4.6.1.2), encoded by M11_S154_k141_107_172. Rhea 13665, 13666; KEGG R00434; MetaNetX MNXR100463.
- 3',5'-Cyclic GMP + H2O -> GMP + H+ in the cytosol. 3',5'-cyclic-nucleotide phosphodiesterase (EC 3.1.4.17, 3.1.4.35), encoded by M11_S154_k141_69_46 or M11_S154_k141_99_114. Rhea 16957, 16958; KEGG R01234; MetaNetX MNXR100078.
- 5-Phosphoguanylyl(3->5)guanosine + H2O -> 2 GMP + H+ in the cytosol. Linear diguanylate phosphodiesterase, encoded by M11_S154_k141_130_8. MetaNetX MNXR101036.
- ATP + H+ + Nicotinate D-ribonucleotide <-> Deamino-NAD+ + Diphosphate in the cytosol. Nicotinate-nucleotide adenylyltransferase (EC 2.7.7.1, 2.7.7.18), encoded by M11_S154_k141_39_28. Rhea 22860, 22861; KEGG R03005; MetaNetX MNXR101978.
- DCMP + H2O -> Deoxycytidine + Phosphate in the cytosol. 5'-nucleotidase (dCMP) (EC 3.1.3.5, 3.1.3.89), no gene assigned. Rhea 29363, 29364; KEGG R01664; MetaNetX MNXR102033.
- Deoxycytidine + H2O + H+ -> Deoxyuridine + Ammonium in the cytosol. Deoxycytidine deaminase (EC 3.5.4.5), encoded by M11_S154_k141_152_62. Rhea 13433, 13434; KEGG R02485; MetaNetX MNXR97207.
- DAMP + H2O -> Deoxyadenosine + Phosphate in the cytosol. 5'-nucleotidase (dAMP) (EC 3.1.3.5, 3.1.3.89), encoded by M11_S154_k141_130_3 or M11_S154_k141_39_17. Rhea 29371, 29372; KEGG R02088; MetaNetX MNXR102036.
- Deoxyadenosine + H2O + H+ -> Deoxyinosine + Ammonium in the cytosol. Deoxyadenosine deaminase (EC 3.5.4.4), encoded by M11_S154_k141_102_77 or M11_S154_k141_84_4. Rhea 28190, 28191; KEGG R02556; MetaNetX MNXR97076.
- AMP + H2O -> Adenosine + Phosphate in the cytosol. 5'-nucleotidase (AMP) (EC 3.1.3.5), encoded by M11_S154_k141_130_3 or M11_S154_k141_39_17. Rhea 29375, 29376; KEGG R00183; MetaNetX MNXR102037.
- Adenosine + H2O + H+ -> Inosine + Ammonium in the cytosol. Adenosine deaminase (EC 3.5.4.4), encoded by M11_S154_k141_102_77 or M11_S154_k141_84_4. Rhea 24408, 24409; KEGG R01560; MetaNetX MNXR95432.
- H2O + Inosine -> Hypoxanthine + D-Ribose in the cytosol. Inosine hydrolase (EC 3.2.2.1, 3.2.2.2, 3.2.2.8), encoded by M11_S154_k141_50_45. Rhea 16657, 16658; KEGG R01770; MetaNetX MNXR100844.
- DGMP + H2O -> Deoxyguanosine + Phosphate in the cytosol. 5'-nucleotidase (dGMP) (EC 3.1.3.5, 3.1.3.89), encoded by M11_S154_k141_130_3 or M11_S154_k141_39_17. Rhea 29379, 29380; KEGG R01968; MetaNetX MNXR102038.
- H2O + ITP -> H+ + IDP + Phosphate in the cytosol. Nucleoside-triphosphatase (ITP) (EC 3.6.1.5), encoded by M11_S154_k141_51_14. Rhea 28330, 28331; KEGG R00719; MetaNetX MNXR100892.
- GTP + H2O -> GDP + H+ + Phosphate in the cytosol. Nucleoside-triphosphatase (GTP) (EC 3.6.1.15, 3.6.1.5, 3.6.5.1, 3.6.5.2, 3.6.5.3, 3.6.5.4, 3.6.5.5, 3.6.5.6), encoded by M11_S154_k141_131_47 or M11_S154_k141_23_84 or M11_S154_k141_51_14 or M11_S154_k141_92_14 or (M11_S154_k141_33_1 and M11_S154_k141_39_85 and M11_S154_k141_92_14). Rhea 19669, 19670; KEGG R00335; MetaNetX MNXR102043.
- H+ + Phosphoenolpyruvate + UDP -> Pyruvate + UTP in the cytosol. Pyruvate kinase(2) (EC 2.7.1.40), encoded by M11_S154_k141_160_16. KEGG R00659; MetaNetX MNXR103372.
- H2O + UTP -> H+ + Diphosphate + UMP in the cytosol. Nucleoside triphosphate pyrophosphorylase (utp) (EC 3.6.1.8, 3.6.1.9), encoded by M11_S154_k141_31_48. Rhea 29395, 29396; KEGG R00662; MetaNetX MNXR102055.
- GDP + H+ + Phosphoenolpyruvate -> GTP + Pyruvate in the cytosol. Pyruvate kinase(3) (EC 2.7.1.40), encoded by M11_S154_k141_160_16. Rhea 30295, 30296; KEGG R00430; MetaNetX MNXR100460.
- ADP + Reduced thioredoxin -> DADP + H2O + Oxidized thioredoxin in the cytosol. Ribonucleoside-diphosphate reductase (ADP) (EC 1.17.4.1), encoded by M11_S154_k141_31_175 or (M11_S154_k141_49_183 and M11_S154_k141_49_184). KEGG R02017; MetaNetX MNXR104060.
- GDP + Reduced thioredoxin -> DGDP + H2O + Oxidized thioredoxin in the cytosol. Ribonucleoside-diphosphate reductase (GDP) (EC 1.17.4.1), encoded by M11_S154_k141_31_175 or (M11_S154_k141_49_183 and M11_S154_k141_49_184). KEGG R02019; MetaNetX MNXR104062.
- Reduced thioredoxin + UDP -> DUDP + H2O + Oxidized thioredoxin in the cytosol. Ribonucleoside-diphosphate reductase (UDP) (EC 1.17.4.1), encoded by M11_S154_k141_31_175 or (M11_S154_k141_49_183 and M11_S154_k141_49_184). KEGG R02018; MetaNetX MNXR104066.
- ATP + DTMP <-> ADP + DTDP in the cytosol. DTMP kinase (EC 2.7.4.12, 2.7.4.13, 2.7.4.9), encoded by M11_S154_k141_152_136. Rhea 13517, 13518; KEGG R02094; MetaNetX MNXR97804.
- ATP + DTDP <-> ADP + DTTP in the cytosol. Nucleoside-diphosphate kinase (ATP:dTDP) (EC 2.7.4.6), no gene assigned. Rhea 27682, 27683; KEGG R02093; MetaNetX MNXR101937.
- DTTP + H2O -> DTMP + H+ + Diphosphate in the cytosol. Nucleoside triphosphate pyrophosphorylase (dttp) (EC 3.6.1.19, 3.6.1.9), encoded by M11_S154_k141_31_48. Rhea 28534, 28535; KEGG R11323; MetaNetX MNXR97809.
- DTMP + H2O -> Phosphate + Thymidine in the cytosol. 5'-nucleotidase (dTMP) (EC 3.1.3.35, 3.1.3.5, 3.1.3.89), encoded by M11_S154_k141_102_91. Rhea 11080, 11081; KEGG R01569; MetaNetX MNXR102035.

Genes: M11_S154_k141_102_77, M11_S154_k141_84_4, M11_S154_k141_44_1, M11_S154_k141_143_24, M11_S154_k141_31_126, M11_S154_k141_132_42, M11_S154_k141_152_104, M11_S154_k141_39_116, M11_S154_k141_110_55, M11_S154_k141_102_5, M11_S154_k141_152_62, M11_S154_k141_99_37, M11_S154_k141_107_172, M11_S154_k141_110_35, M11_S154_k141_23_115, M11_S154_k141_23_168, M11_S154_k141_69_46, M11_S154_k141_99_114, M11_S154_k141_152_136, M11_S154_k141_31_131, M11_S154_k141_39_153, M11_S154_k141_50_67, M11_S154_k141_51_131, M11_S154_k141_99_142, M11_S154_k141_131_177, M11_S154_k141_131_178, M11_S154_k141_71_74, M11_S154_k141_71_75, M11_S154_k141_86_7, M11_S154_k141_131_164, M11_S154_k141_131_165, M11_S154_k141_131_166, M11_S154_k141_71_80, M11_S154_k141_71_81, M11_S154_k141_71_82, M11_S154_k141_50_45, M11_S154_k141_130_8, M11_S154_k141_39_28, M11_S154_k141_102_91, M11_S154_k141_39_17, M11_S154_k141_130_3, M11_S154_k141_51_14, M11_S154_k141_131_47, M11_S154_k141_23_84, M11_S154_k141_92_14, M11_S154_k141_33_1, M11_S154_k141_39_85, M11_S154_k141_51_52, M11_S154_k141_31_48, M11_S154_k141_23_165, M11_S154_k141_31_130, M11_S154_k141_160_16, M11_S154_k141_31_175, M11_S154_k141_49_183, M11_S154_k141_49_184, M11_S154_k141_131_121, M11_S154_k141_152_64, M11_S154_k141_99_44, M11_S154_k141_51_32, M11_S154_k141_39_229